# RNA polymerase - Staphylococcus aureus subsp. aureus 6850 (MSSA)
KEGG pathway saue03020
Organism: Staphylococcus aureus subsp. aureus 6850 (MSSA) (Prokaryotes > Bacteria > Bacilli > Staphylococcus)
Derived from the reference map by orthology, which does not show that the pathway is active here.
Class: Genetic Information Processing > Transcription

Genes:
* rpoB (RSAU_000494): DNA-dependent RNA polymerase, beta subunit [K03043; EC 2.7.7.6]
* rpoC (RSAU_000495): DNA directed RNA polymerase beta-prime chain, putative [K03046; EC 2.7.7.6]
* rpoA (RSAU_002060): DNA-directed RNA polymerase, subunit alpha [K03040; EC 2.7.7.6]
* rpoZ (RSAU_001092): DNA-directed RNA polymerase, omega subunit [K03060; EC 2.7.7.6]
* rpoE (RSAU_001966): DNA-directed RNA polymerase, delta subunit [K03048]
